Cardiolipin Biosynthesis CL(10:0/17:0/i-18:0/i-21:0) (SMP0178547, PW180239)

Organism: Homo sapiens
Category: Metabolite Pathway / Metabolic

Summary:
Cardiolipin (CL) is an important component of the inner mitochondrial membrane where it constitutes about 20% of the total lipid composition. It is essential for the optimal function of numerous enzymes that are involved in mitochondrial energy metabolism (Wikipedia). Cardiolipin biosynthesis occurs mainly in the mitochondria, but there also exists an alternative synthesis route for CDP-diacylglycerol that takes place in the endoplasmic reticulum. This second route may supplement this pathway. All membrane-localized enzymes are coloured dark green in the image. First, dihydroxyacetone phosphate (or glycerone phosphate) from glycolysis is used by the cytosolic enzyme glycerol-3-phosphate dehydrogenase [NAD(+)] to synthesize sn-glycerol 3-phosphate. Second, the mitochondrial outer membrane enzyme glycerol-3-phosphate acyltransferase esterifies an acyl-group to the sn-1 position of sn-glycerol 3-phosphate to form 1-acyl-sn-glycerol 3-phosphate (lysophosphatidic acid or LPA). Third, the enzyme 1-acyl-sn-glycerol-3-phosphate acyltransferase converts LPA into phosphatidic acid (PA or 1,2-diacyl-sn-glycerol 3-phosphate) by esterifying an acyl-group to the sn-2 position of the glycerol backbone. PA is then transferred to the inner mitochondrial membrane to continue cardiolipin synthesis. Fourth, magnesium-dependent phosphatidate cytidylyltransferase catalyzes the conversion of PA into CDP-diacylglycerol. Fifth, CDP-diacylglycerol--glycerol-3-phosphate 3-phosphatidyltransferase synthesizes phosphatidylglycerophosphate (PGP). Sixth, phosphatidylglycerophosphatase and protein-tyrosine phosphatase dephosphorylates PGP to form phosphatidylglycerol (PG). Last, cardiolipin synthase catalyzes the synthesis of cardiolipin by transferring a phosphatidyl group from a second CDP-diacylglycerol to PG. It requires a divalent metal cation cofactor.

Reactions among these elements:
1. Dihydroxyacetone phosphate + NADH => Glycerol 3-phosphate + NAD; enzyme: Glycerol-3-phosphate dehydrogenase [NAD(+)], cytoplasmic (GPD1)
2. Decanoyl-CoA + Glycerol 3-phosphate => Coenzyme A + LysoPA(10:0/0:0); enzyme: Glycerol-3-phosphate acyltransferase (GPAM), glycerol-3-phosphate acyltransferase
3. LysoPA(10:0/0:0) + Heptadecanoyl-CoA => Coenzyme A + PA(10:0/17:0); enzyme: 1-Acyl-sn-glycerol-3-phosphate acyltransferase epsilon

Proteins:
Glycerol-3-phosphate dehydrogenase [NAD(+)], cytoplasmic (GPD1, P21695); 1-Acyl-sn-glycerol-3-phosphate acyltransferase epsilon (AGPAT5, Q9NUQ2); Phosphatidate cytidylyltransferase 2 (CDS2, O95674); CDP-diacylglycerol--glycerol-3-phosphate 3-phosphatidyltransferase, mitochondrial (PGS1, Q32NB8); Phosphatidylglycerophosphatase and protein-tyrosine phosphatase 1 (PTPMT1, Q8WUK0); Cardiolipin synthase (CRLS1, Q9UJA2); Glycerol-3-phosphate acyltransferase

Genes in the diagram:
GPAM

Metabolites:
CDP-DG(i-18:0/i-21:0); Coenzyme A; Cytidine monophosphate; Cytidine triphosphate; Decanoyl-CoA; Dihydroxyacetone phosphate; Glycerol 3-phosphate; Heptadecanoyl-CoA; Hydrogen Ion; LysoPA(10:0/0:0); NAD; NADH; PA(10:0/17:0); PG(16:0/16:0); Phosphate; Pyrophosphate; Water

References:
PMID 16678169, PMID 21173190, PMID 22409430, PMID 18238778, PMID 16460752, PMID 24549054, PMID 7772607, PMID 14702039, PMID 17974005